Cardiolipin Biosynthesis CL(16:1(9Z)/16:1(9Z)/18:2(9Z,12Z)/20:4(8Z,11Z,14Z,17Z)) (SMP0098726, PW099749)

Organism: Drosophila melanogaster
Category: Metabolic

Description:
Cardiolipin (CL) is an important component of the inner mitochondrial membrane where it constitutes about 20% of the total lipid composition. It is essential for the optimal function of numerous enzymes that are involved in mitochondrial energy metabolism (Wikipedia). Cardiolipin biosynthesis occurs mainly in the mitochondria, but there also exists an alternative synthesis route for CDP-diacylglycerol that takes place in the endoplasmic reticulum. This second route may supplement this pathway. All membrane-localized enzymes are coloured dark green in the image. First, dihydroxyacetone phosphate (or glycerone phosphate) from glycolysis is used by the cytosolic enzyme glycerol-3-phosphate dehydrogenase [NAD(+)] to synthesize sn-glycerol 3-phosphate. Second, the mitochondrial outer membrane enzyme glycerol-3-phosphate acyltransferase esterifies an acyl-group to the sn-1 position of sn-glycerol 3-phosphate to form 1-acyl-sn-glycerol 3-phosphate (lysophosphatidic acid or LPA). Third, the enzyme 1-acyl-sn-glycerol-3-phosphate acyltransferase converts LPA into phosphatidic acid (PA or 1,2-diacyl-sn-glycerol 3-phosphate) by esterifying an acyl-group to the sn-2 position of the glycerol backbone. PA is then transferred to the inner mitochondrial membrane to continue cardiolipin synthesis. Fourth, magnesium-dependent phosphatidate cytidylyltransferase catalyzes the conversion of PA into CDP-diacylglycerol. Fifth, CDP-diacylglycerol--glycerol-3-phosphate 3-phosphatidyltransferase synthesizes phosphatidylglycerophosphate (PGP). Sixth, phosphatidylglycerophosphatase and protein-tyrosine phosphatase dephosphorylates PGP to form phosphatidylglycerol (PG). Last, cardiolipin synthase catalyzes the synthesis of cardiolipin by transferring a phosphatidyl group from a second CDP-diacylglycerol to PG. It requires a divalent metal cation cofactor.

Reactions and transport:
1. NADH + Dihydroxyacetone phosphate + Hydrogen Ion => NAD + Glycerol 3-phosphate; catalyst: Glycerol-3-phosphate dehydrogenase [NAD(+)], cytoplasmic (Gpdh)
2. Palmitoleyl-CoA + Glycerol 3-phosphate => Coenzyme A + LPA(16:1(9Z)/0:0); catalyst: BcDNA.GH07066 (mino)
3. LPA(16:1(9Z)/0:0) + Palmitoleyl-CoA => Coenzyme A + PA(16:1(9Z)/16:1(9Z)); catalyst: 1-acyl-sn-glycerol-3-phosphate acyltransferase (Agpat1)
4. Transport: PA(16:1(9Z)/16:1(9Z)) [Mitochondrial Outer Membrane] => PA(16:1(9Z)/16:1(9Z)) [Mitochondrial Inner Membrane]
5. Cytidine triphosphate + PA(16:1(9Z)/16:1(9Z)) => CDP-DG(16:1(9Z)/16:1(9Z)) + Pyrophosphate; catalyst: Phosphatidate cytidylyltransferase (CdsA-RA); EC 2.7.7.41
6. CDP-DG(16:1(9Z)/16:1(9Z)) + Glycerol 3-phosphate => Cytidine monophosphate + PGP(16:1(9Z)/16:1(9Z)); catalyst: CDP-diacylglycerol--glycerol-3-phosphate 3-phosphatidyltransferase (PL D); EC 2.7.8.5
7. PGP(16:1(9Z)/16:1(9Z)) + Water => PG(16:1(9Z)/16:1(9Z)) + Phosphate; catalyst: Phosphatidylglycerophosphatase and protein-tyrosine phosphatase 1 (PTPMT1)
8. CDP-DG(18:2(9Z,12Z)/20:4(8Z,11Z,14Z,17Z)) + PG(16:1(9Z)/16:1(9Z)) => Cytidine monophosphate + CL(16:1(9Z)/16:1(9Z)/18:2(9Z,12Z)/20:4(8Z,11Z,14Z,17Z)); catalyst: Probable cardiolipin synthase (CMP-forming) (CLS)

Linked pathways:
Glycolysis via Dihydroxyacetone phosphate

Proteins:
Phosphatidate cytidylyltransferase (CdsA-RA, B6IDT4); BcDNA.GH07066 (mino, Q9Y137); 1-acyl-sn-glycerol-3-phosphate acyltransferase (Agpat1, Q9VYJ4); Glycerol-3-phosphate dehydrogenase [NAD(+)], cytoplasmic (Gpdh, Q9VML0); CDP-diacylglycerol--glycerol-3-phosphate 3-phosphatidyltransferase (PL D, Q9VE36); Phosphatidylglycerophosphatase and protein-tyrosine phosphatase 1 (PTPMT1, Q9VCI6); Probable cardiolipin synthase (CMP-forming) (CLS, Q9VBN4)

Metabolites:
CDP-DG(16:1(9Z)/16:1(9Z)); CDP-DG(18:2(9Z,12Z)/20:4(8Z,11Z,14Z,17Z)); CL(16:1(9Z)/16:1(9Z)/18:2(9Z,12Z)/20:4(8Z,11Z,14Z,17Z)); Coenzyme A; Cytidine monophosphate; Cytidine triphosphate; Dihydroxyacetone phosphate; Glycerol 3-phosphate; Hydrogen Ion; LPA(16:1(9Z)/0:0); NAD; NADH; PA(16:1(9Z)/16:1(9Z)); PG(16:1(9Z)/16:1(9Z)); PGP(16:1(9Z)/16:1(9Z)); Palmitoleyl-CoA; Phosphate; Pyrophosphate; Water